Gut microbiome atlas model msp_0621: Purine metabolism
Organism: Intestinibacter bartlettii (metagenomic species pangenome msp_0621)
69 reactions.
The model file names no subsystems; reactions are grouped by the subsystem or pathway that their identifiers have in BiGG, VMH, KEGG or MetaCyc, so a group may be only a fragment of its pathway.

1. ATP phosphohydrolase (protein-secreting) (rxn00062), EC 3.6.1.3, 3.6.1.5, 3.6.1.8, 3.6.1.15, 3.6.3.1, 3.6.3.2, 3.6.3.3, 3.6.3.4, 3.6.3.5, 3.6.3.6, 3.6.3.7, 3.6.3.8, 3.6.3.9, 3.6.3.10, 3.6.3.11, 3.6.3.12, 3.6.3.14, 3.6.3.15, 3.6.3.16, 3.6.3.17, 3.6.3.18, 3.6.3.19, 3.6.3.20, 3.6.3.21, 3.6.3.22, 3.6.3.23, 3.6.3.24, 3.6.3.25, 3.6.3.26, 3.6.3.27, 3.6.3.28, 3.6.3.29, 3.6.3.30, 3.6.3.31, 3.6.3.32, 3.6.3.33, 3.6.3.34, 3.6.3.35, 3.6.3.36, 3.6.3.37, 3.6.3.38, 3.6.3.39, 3.6.3.40, 3.6.3.41, 3.6.3.42, 3.6.3.43, 3.6.3.44, 3.6.3.46, 3.6.3.47, 3.6.3.48, 3.6.3.49, 3.6.3.50, 3.6.3.51, 3.6.3.52, 3.6.3.53, 3.6.4.1, 3.6.4.2, 3.6.4.3, 3.6.4.4, 3.6.4.5, 3.6.4.6, 3.6.4.7, 3.6.4.8, 3.6.4.9, 3.6.4.10, 3.6.4.11, 3.6.1.-
   H2O + ATP => ADP + Phosphate + H+  (cytosol)

2. ATP pyrophosphate-lyase (cyclizing) (rxn00065), EC 4.6.1.1
   ATP => PPi + cAMP  (cytosol)

3. ATP:AMP phosphotransferase (rxn00097), EC 2.7.4.3
   ATP + AMP <=> 2 ADP  (cytosol)

4. AMP phosphoribohydrolase (rxn00131), EC 3.2.2.4
   H2O + AMP <=> ribose-5-phosphate + Adenine  (cytosol)

5. AMP:pyrophosphate phosphoribosyltransferase (rxn00139), EC 2.4.2.7, 2.4.2.8
   PRPP + Adenine => PPi + AMP  (cytosol)

6. Adenine aminohydrolase (rxn00926), EC 3.5.4.2
   H2O + H+ + Adenine => NH3 + HYXN  (cytosol)

7. IMP:pyrophosphate phosphoribosyltransferase (rxn00836), EC 2.4.2.8
   PRPP + HYXN => PPi + IMP  (cytosol)

8. Inosine 5'-monophosphate phosphohydrolase (rxn00831), EC 3.1.3.5, 3.1.3.5
   H2O + IMP => Phosphate + H+ + Inosine  (cytosol)

9. inosine:orthophosphate ribosyltransferase (rxn01358), EC 2.4.2.1, 2.4.2.15
   Phosphate + H+ + Inosine <=> HYXN + Ribose 1-phosphate  (cytosol)

10. Xanthine:NAD+ oxidoreductase (rxn01297), EC 1.17.1.4, 1.1.1.204
   H2O + NAD + HYXN <=> NADH + H+ + XAN  (cytosol)

11. xanthine:NAD+ oxidoreductase (rxn01522), EC 1.17.1.4, 1.1.1.204
   H2O + NAD + XAN => NADH + H+ + Urate  (cytosol)

12. XMP:pyrophosphate phosphoribosyltransferase (rxn01544), EC 2.4.2.22, 2.4.2.8
   PRPP + XAN => PPi + XMP  (cytosol)

13. IMP:NAD+ oxidoreductase (rxn00834), EC 1.1.1.205
   H2O + NAD + IMP <=> NADH + H+ + XMP  (cytosol)

14. Xanthosine-5'-phosphate:ammonia ligase (AMP-forming) (rxn00916), EC 6.3.4.1, 6.3.5.2
   ATP + NH3 + XMP <=> PPi + AMP + H+ + GMP  (cytosol)

15. ATP:(d)GMP phosphotransferase (rxn00239), EC 2.7.4.8
   ATP + GMP <=> ADP + GDP  (cytosol)

16. Guanosine 5'-monophosphate phosphohydrolase (rxn00913), EC 3.1.3.5, 3.1.3.5
   H2O + GMP => Phosphate + H+ + Guanosine  (cytosol)

17. guanosine:orthophosphate ribosyltransferase (rxn01548), EC 2.4.2.1, 2.4.2.15
   Phosphate + H+ + Guanosine <=> Guanine + Ribose 1-phosphate  (cytosol)

18. GMP:pyrophosphate phosphoribosyltransferase (rxn00915), EC 2.4.2.7, 2.4.2.8, 2.4.2.22
   PRPP + Guanine => PPi + GMP  (cytosol)

19. Guanine aminohydrolase (rxn01225), EC 3.5.4.3
   H2O + H+ + Guanine => NH3 + XAN  (cytosol)

20. Xanthosine:orthophosphate ribosyltransferase (rxn01649), EC 2.4.2.1
   Phosphate + H+ + Xanthosine <=> XAN + Ribose 1-phosphate  (cytosol)

21. Adenosine:orthophosphate ribosyltransferase (rxn01138), EC 2.4.2.1
   Phosphate + H+ + Adenosine <=> Adenine + Ribose 1-phosphate  (cytosol)

22. Deoxyadenosine:orthophosphate ribosyltransferase (rxn01859), EC 2.4.2.1, 2.4.2.4
   Phosphate + H+ + Deoxyadenosine <=> Adenine + deoxyribose-1-phosphate  (cytosol)

23. Deoxyguanosine:orthophosphate ribosyltransferase (rxn01446), EC 2.4.2.1, 2.4.2.4
   Phosphate + H+ + Deoxyguanosine <=> Guanine + deoxyribose-1-phosphate  (cytosol)

24. Deoxyinosine:orthophosphate ribosyltransferase (rxn01985), EC 2.4.2.1, 2.4.2.4
   Phosphate + H+ + Deoxyinosine <=> HYXN + deoxyribose-1-phosphate  (cytosol)

25. Xanthosine-5'-phosphate:L-glutamine amido-ligase (AMP-forming) (rxn00917), EC 6.3.5.2
   H2O + ATP + L-Glutamine + XMP => PPi + AMP + L-Glutamate + H+ + GMP  (cytosol)

26. Xanthosine 5'-phosphate phosphohydrolase (rxn01961), EC 3.1.3.5, 3.1.3.5
   H2O + XMP => Phosphate + H+ + Xanthosine  (cytosol)

27. IMP 1,2-hydrolase (decyclizing) (rxn00832), EC 3.5.4.10
   H2O + IMP <=> FAICAR  (cytosol)

28. IMP:L-aspartate ligase (GDP-forming) (rxn00838), EC 6.3.4.4
   GTP + L-Aspartate + IMP <=> Phosphate + GDP + 2 H+ + Adenylosuccinate  (cytosol)

29. N6-(1,2-Dicarboxyethyl)AMP AMP-lyase (rxn00800), EC 4.3.2.2
   Adenylosuccinate <=> AMP + Fumarate  (cytosol)

30. 1-(5'-Phosphoribosyl)-5-amino-4-(N-succinocarboxamide)-imidazole (rxn03136), EC 4.3.2.2
   SAICAR <=> Fumarate + AICAR  (cytosol)

31. 10-Formyltetrahydrofolate:5'-phosphoribosyl-5-amino-4- (rxn03137), EC 2.1.2.3
   10-Formyltetrahydrofolate + AICAR => Tetrahydrofolate + FAICAR  (cytosol)

32. Adenosine 5'-monophosphate phosphohydrolase (rxn00132), EC 3.1.3.5, 3.1.3.5
   H2O + AMP => Phosphate + H+ + Adenosine  (cytosol)

33. P1,P4-Bis(5'-adenosyl) tetraphosphate nucleotidohydrolase (rxn00133), EC 3.6.1.17
   H2O + AppppA => ATP + AMP  (cytosol)

34. ATP:nucleoside-diphosphate phosphatransferase (rxn00237), EC 2.7.4.6
   ATP + GDP <=> ADP + GTP  (cytosol)

35. ATP:nucleoside-diphosphate phosphatransferase (rxn00238), EC 2.7.4.6
   ATP + NDP <=> ADP + NTP  (cytosol)

36. Guanosine 5'-triphosphate pyrophosphohydrolase (rxn00301), EC 3.6.1.8, 3.6.1.19
   H2O + GTP => PPi + GMP  (cytosol)

37. ATP:GTP 3'-pyrophosphotransferase (rxn00303), EC 2.7.6.5
   ATP + GTP => AMP + Guanosine 5'-triphosphate,3'-diphosphate  (cytosol)

38. Guanosine 3'-diphosphate 5'-triphosphate 5'-phosphohydrolase (rxn02449), EC 3.6.1.11, 3.6.1.40
   H2O + Guanosine 5'-triphosphate,3'-diphosphate => Phosphate + H+ + Guanosine 3',5'-bis(diphosphate)  (cytosol)

39. Guanosine-3',5'-bis(diphosphate) 3'-pyrophosphohydrolase (rxn00242), EC 3.1.7.2
   H2O + Guanosine 3',5'-bis(diphosphate) => PPi + GDP  (cytosol)

40. GTP:pyruvate O2-phosphotransferase (rxn00304), EC 2.7.1.40
   GDP + Phosphoenolpyruvate => Pyruvate + GTP  (cytosol)

41. GTP pyrophosphate-lyase (cyclizing) (rxn00307), EC 4.6.1.1, 4.6.1.2
   GTP => PPi + cGMP  (cytosol)

42. ATP:nucleoside-diphosphate phosphatransferase (rxn00515), EC 2.7.4.6
   ATP + IDP <=> ADP + ITP  (cytosol)

43. Inosine 5'-triphosphate pyrophosphohydrolase (rxn00514), EC 3.6.1.8, 3.6.1.19
   H2O + ITP => PPi + IMP  (cytosol)

44. ADPribose ribophosphohydrolase (rxn00775), EC 3.6.1.13
   H2O + ADPribose => AMP + ribose-5-phosphate  (cytosol)

45. 5-Phosphoribosylamine:pyrophosphate phosphoribosyltransferase (rxn00790), EC 2.4.2.14
   H2O + L-Glutamine + PRPP => PPi + L-Glutamate + 5-Phosphoribosylamine  (cytosol)

46. 5-Phospho-D-ribosylamine:glycine ligase (ADP-forming) (rxn02895), EC 6.3.4.13
   ATP + Glycine + 5-Phosphoribosylamine => ADP + Phosphate + H+ + GAR  (cytosol)

47. 10-Formyltetrahydrofolate:5'-phosphoribosylglycinamide (rxn03004), EC 2.1.2.2
   10-Formyltetrahydrofolate + GAR => H+ + Tetrahydrofolate + N-Formyl-GAR  (cytosol)

48. 5'-Phosphoribosylformylglycinamide:L-glutamine amido-ligase (rxn03084), EC 6.3.5.3
   H2O + ATP + L-Glutamine + N-Formyl-GAR => ADP + Phosphate + L-Glutamate + H+ + 5'-Phosphoribosylformylglycinamidine  (cytosol)

49. 2-(Formamido)-N1-(5-phosphoribosyl)acetamidine cyclo-ligase (rxn02937), EC 6.3.3.1
   ATP + 5'-Phosphoribosylformylglycinamidine <=> ADP + Phosphate + H+ + AIR  (cytosol)

50. P1,P4-Bis(5'-nucleosyl)-tetraphosphate nucleotidohydrolase (rxn00918), EC 3.6.1.17
   H2O + GppppG => GTP + GMP  (cytosol)

51. P1,P4-Bis(5'-nucleosyl)-tetraphosphate nucleotidohydrolase (rxn02020), EC 3.6.1.17
   H2O + XppppX => XMP + XTP  (cytosol)

52. XTP pyrophosphohydrolase (rxn01962), EC 3.6.1.19
   H2O + XTP => PPi + XMP  (cytosol)

53. ATP:nucleoside-diphosphate phosphatransferase (rxn02517), EC 2.7.4.6
   ATP + dIDP <=> ADP + dITP  (cytosol)

54. 2'-Deoxyinosine-5'-triphosphate pyrophosphohydrolase (rxn02518), EC 3.6.1.19
   H2O + dITP => PPi + dIMP  (cytosol)

55. 2',3'-Cyclic AMP 3'-nucleotidohydrolase (rxn02521), EC 3.1.4.16
   H2O + 2',3'-Cyclic AMP => 3'-AMP  (cytosol)

56. 3'-Adenosine monophosphate phosphohydrolase (rxn01139), EC 3.1.3.6
   H2O + 3'-AMP => Phosphate + H+ + Adenosine  (cytosol)

57. 1-(5'-Phosphoribosyl)-5-amino-4-imidazolecarboxamide:pyrophosphate (rxn03039), EC 2.4.2.7
   PRPP + 5-Amino-4-imidazolecarboxyamide => PPi + AICAR  (cytosol)

58. 1-(5-Phosphoribosyl)-5-amino-4-carboxyimidazole:L-aspartate ligase (rxn03147), EC 6.3.2.6
   ATP + L-Aspartate + 5'-Phosphoribosyl-4-carboxy-5-aminoimidazole => ADP + Phosphate + 2 H+ + SAICAR  (cytosol)

59. 2',3'-Cyclic GMP 3'-nucleotidohydrolase (rxn03483), EC 3.1.4.16
   H2O + 2',3'-Cyclic GMP => Gp  (cytosol)

60. Guanosine 3'-phosphate phosphohydrolase (rxn01549), EC 3.1.3.6
   H2O + Gp => Phosphate + H+ + Guanosine  (cytosol)

61. 5-carboxyamino-1-(5-phospho-D-ribosyl)imidazole carboxymutase (rxn05115), EC 5.4.99.18
   5'-Phosphoribosyl-4-carboxy-5-aminoimidazole => H+ + 5-phosphoribosyl-5-carboxyaminoimidazole  (cytosol)

62. Ribonucleotide reductase: GDP (rxn05233), EC 1.17.4.1
   GDP + trdrd => H2O + dGDP + trdox  (cytosol)

63. ATP:nucleoside-diphosphate phosphatransferase (rxn01353), EC 2.7.4.6
   ATP + dGDP <=> ADP + dGTP  (cytosol)

64. 2'-Deoxyguanosine 5'-triphosphate pyrophosphohydrolase (rxn01351), EC 3.6.1.19
   H2O + dGTP => PPi + dGMP  (cytosol)

65. 2'-Deoxyguanosine 5'-monophosphate phosphohydrolase (rxn01445), EC 3.1.3.5, 3.1.3.5
   H2O + dGMP => Phosphate + H+ + Deoxyguanosine  (cytosol)

66. dGTP triphosphohydrolase (rxn01352), EC 3.1.5.1
   H+ + Deoxyguanosine + Triphosphate => H2O + dGTP  (cytosol)

67. ATP:(d)GMP phosphotransferase (rxn01509), EC 2.7.4.12, 2.7.4.8
   ATP + dGMP <=> ADP + dGDP  (cytosol)

68. dATP:pyruvate O2-phosphotransferase (rxn01354), EC 2.7.1.40
   Phosphoenolpyruvate + dGDP => Pyruvate + dGTP  (cytosol)

69. Ribonucleotide reductase: GTP (rxn05234), EC 1.17.4.2
   GTP + trdrd => H2O + dGTP + trdox  (cytosol)